Valine, leucine, and isoleucine metabolism in Streptococcus sp. I-P16
Subsystem of AGORA 1.03 Streptococcus sp. I-P16, a genome-scale metabolic model of Streptococcus sp. I-P16. It holds 20 reactions and 9 genes.

- (R)-2,3-Dihydroxy-3-methylpentanoate + NADP+ ⇌ (R)-3-Hydroxy-3-methyl-2-oxopentanoate + H+ + NADPH in the cytosol. (R)-2,3-Dihydroxy-3-methylpentanoate:NADP+ oxidoreductase, encoded by 1156433.4.peg.193.
- (S)-2-Aceto-2-hydroxybutanoate ⇌ (R)-3-Hydroxy-3-methyl-2-oxopentanoate in the cytosol. (S)-2-Aceto-2-hydroxybutanoate isomerase, encoded by 1156433.4.peg.193.
- (R)-2,3-Dihydroxy-3-methylbutanoate → 3-methyl-2-oxobutanoate + H2O in the cytosol. dihydroxy-acid dehydratase (2,3-dihydroxy-3-methylbutanoate) (EC 4.2.1.9), encoded by 1156433.4.peg.1903.
- 3-Carboxy-3-hydroxy-4-methylpentanoate + CoA + H+ ⇌ 3-methyl-2-oxobutanoate + Acetyl-CoA + H2O in the cytosol. 3-methyl-2-oxobutanoate synthase, encoded by 1156433.4.peg.725.
- 3-methyl-2-oxobutanoate + CoA + NAD+ → CO2 + isobutyryl-CoA(4-) + NADH in the cytosol. 2-oxoisovalerate dehydrogenase (acylating; 3-methyl-2-oxobutanoate) (EC 1.2.1.25), no gene assigned.
- 2-Oxoglutarate + L-valine ⇌ 3-methyl-2-oxobutanoate + L-glutamate(1-) in the cytosol. Valine Transaminase (EC 2.6.1.42, 2.6.1.6), encoded by 1156433.4.peg.747.
- 2-Oxoglutarate + L-isoleucine ⇌ 3-methyl-2-oxopentanoate + L-glutamate(1-) in the cytosol. Isoleucine Transaminase (EC 2.6.1.42), encoded by 1156433.4.peg.747.
- 3-methyl-2-oxopentanoate + CoA + NAD+ → 2-methylbutanoyl-CoA(4-) + CO2 + NADH in the cytosol. 2-oxoisovalerate dehydrogenase (acylating; 3-methyl-2-oxopentanoate) (EC 1.2.1, 1.2.1.25), no gene assigned.
- 2-Oxoglutarate + L-leucine ⇌ 4-methyl-2-oxopentanoate + L-glutamate(1-) in the cytosol. Leucine Transaminase (EC 2.6.1.42, 2.6.1.6, 2.6.1.67), encoded by 1156433.4.peg.747.
- 4-methyl-2-oxopentanoate + CoA + NAD+ ⇌ CO2 + Isovaleryl-CoA + NADH in the cytosol. 2-oxoisovalerate dehydrogenase (acylating; 4-methyl-2-oxopentaoate) (EC 1.2.1, 1.2.1.25), no gene assigned.
- (R)-2,3-Dihydroxy-3-methylpentanoate → 3-methyl-2-oxopentanoate + H2O in the cytosol. Dihydroxy-acid dehydratase (2,3-dihydroxy-3-methylpentanoate) (EC 4.2.1.9), encoded by 1156433.4.peg.1903.
- 3-Carboxy-2-hydroxy-4-methylpentanoate + NAD+ ⇌ 3-Carboxy-4-methyl-2-oxopentanoate + H+ + NADH in the cytosol. 3-isopropylmalate dehydrogenase (EC 1.1.1.85), encoded by 1156433.4.peg.726.
- 3-Carboxy-2-hydroxy-4-methylpentanoate ⇌ 2-Isopropylmaleate + H2O in the cytosol. 3-isopropylmalate dehydratase (EC 4.2.1.33), encoded by 1156433.4.peg.729 or 1156433.4.peg.728.
- 2-Isopropylmaleate + H2O ⇌ 3-Carboxy-3-hydroxy-4-methylpentanoate in the cytosol. 2-isopropylmalate hydratase (EC 4.2.1.33), encoded by 1156433.4.peg.728 and 1156433.4.peg.729.
- (R)-2,3-Dihydroxy-3-methylbutanoate + NADP+ ⇌ (S)-2-Acetolactate + H+ + NADPH in the cytosol. ketol-acid reductoisomerase (2,3-dihydroxy-3-methylbutanoate) (EC 1.1.1.383, 1.1.1.86), encoded by 1156433.4.peg.193.
- (S)-2-Acetolactate + Thiamine diphosphate ⇌ Hydroxy ethyl Thiamin diphosphate + pyruvate in the cytosol. 2-Acetolactate pyruvate-lyase (carboxylating) (EC 2.2.1.6), encoded by 1156433.4.peg.191 and 1156433.4.peg.192.
- 2-Oxobutanoate + Hydroxy ethyl Thiamin diphosphate ⇌ (S)-2-Aceto-2-hydroxybutanoate + Thiamine diphosphate in the cytosol. (S)-2-Aceto-2-hydroxybutanoate pyruvate-lyase (carboxylating), encoded by 1156433.4.peg.191 and 1156433.4.peg.192.
- H+ + pyruvate + Thiamine diphosphate → CO2 + Hydroxy ethyl Thiamin diphosphate in the cytosol. pyruvatethiamin diphosphate acetaldehydetransferase, encoded by 1156433.4.peg.191 and 1156433.4.peg.192.
- (S)-2-Acetolactate ⇌ 2-Oxo-3-hydroxyisovalerate in the cytosol. (S)-2-Acetolactate isomerase, encoded by 1156433.4.peg.193.
- (R)-2,3-Dihydroxy-3-methylbutanoate + NADP+ ⇌ 2-Oxo-3-hydroxyisovalerate + H+ + NADPH in the cytosol. ketol-acid reductoisomerase (2,3-dihydroxy-3-methylbutanoate), encoded by 1156433.4.peg.193.